2011007.0 (lanl/friendlyNets): Inositol phosphate metabolism
Organism: Bacillus sp. FJAT-45037
3 reactions and 2 genes.
The model file names no subsystems; reactions are grouped by the subsystem or pathway that their identifiers have in BiGG, VMH, KEGG or MetaCyc, so a group may be only a fragment of its pathway.

- Inositol 1-phosphate + H2O => L-Inositol + Phosphate in the cytosol. 1D-myo-Inositol 1-phosphate phosphohydrolase (EC 3.1.3.25), encoded by WP_100373347.1.
- Inositol 4-phosphate + H2O => Phosphate + L-Inositol in the cytosol. 1D-myo-Inositol 4-phosphate phosphohydrolase (EC 3.1.3.25), encoded by WP_100373347.1.
- 2-Inosose => DKDI + H2O in the cytosol. 2,4,6/3,5-Pentahydroxycyclohexanone hydro-lyase (EC 4.2.1.44), encoded by WP_100372602.1.